One subsystem of P_copri_DSM18205 (cumbof/muODE), a genome-scale metabolic model of an organism or community that the file does not name: 15 reactions and 2 genes.

reaction | equation | compartment | EC | gene rule | PMID
cellobiose glucohydrolase | H2O + CELB => 2 beta-D-Glucose | cytosol | 3.2.1.21 | NZ_GG662006_1_90 or NZ_GG662007_1_435 | -
cellobiose glucohydrolase | H2O + CELB => 2 D-Glucose | cytosol | 3.2.1.21 | NZ_GG662006_1_90 or NZ_GG662007_1_435 | -
beta-glucosidase (methyl-alpha-D-glucoside) | H2O + alpha-Methyl-D-glucoside <=> D-Glucose + Methanol | cytosol | 3.2.1.21 | NZ_GG662006_1_90 or NZ_GG662007_1_435 | -
beta-glucosidase | H2O + beta-Methylglucoside <=> D-Glucose + Methanol | cytosol | 3.2.1.21 | NZ_GG662006_1_90 or NZ_GG662007_1_435 | -
beta-D-Glucosyl-2-coumarinate glucohydrolase | H2O + beta-D-Glucosyl-2-coumarinate => D-Glucose + 2-Coumarinate | cytosol | 3.2.1.21 | NZ_GG662006_1_90 or NZ_GG662007_1_435 | -
D-Glucoside glucohydrolase | H2O + D-Glucoside => D-Glucose + ROH | cytosol | 3.2.1.21 | NZ_GG662006_1_90 or NZ_GG662007_1_435 | -
Cyanoglycoside glucohydrolase | H2O + Cyanoglycoside => D-Glucose + Cyanohydrin | cytosol | 3.2.1.21 | NZ_GG662006_1_90 or NZ_GG662007_1_435 | -
cellobiose glucohydrolase | H2O + beta-Cellobiose => 2 beta-D-Glucose | cytosol | 3.2.1.21 | NZ_GG662006_1_90 or NZ_GG662007_1_435 | -
cellobiose glucohydrolase | H2O + alpha-Cellobiose => 2 ALPHA-D-GLUCOSE | cytosol | 3.2.1.21 | NZ_GG662006_1_90 or NZ_GG662007_1_435 | -
Cyanoglycoside glucohydrolase | H2O + Cyanoglycoside => beta-D-Glucose + Cyanohydrin | cytosol | 3.2.1.21 | NZ_GG662006_1_90 or NZ_GG662007_1_435 | -
Cyanoglycoside glucohydrolase | H2O + Cyanoglycoside => Cyanohydrin + ALPHA-D-GLUCOSE | cytosol | 3.2.1.21 | NZ_GG662006_1_90 or NZ_GG662007_1_435 | -
beta-D-Glucosyl-2-coumarinate glucohydrolase | H2O + beta-D-Glucosyl-2-coumarinate => beta-D-Glucose + 2-Coumarinate | cytosol | 3.2.1.21 | NZ_GG662006_1_90 or NZ_GG662007_1_435 | -
beta-D-Glucosyl-2-coumarinate glucohydrolase | H2O + beta-D-Glucosyl-2-coumarinate => 2-Coumarinate + ALPHA-D-GLUCOSE | cytosol | 3.2.1.21 | NZ_GG662006_1_90 or NZ_GG662007_1_435 | -
1,4-beta-D-Glucan glucohydrolase | H2O + Cellulose => beta-D-Glucose | cytosol | 3.2.1.21 | NZ_GG662006_1_90 or NZ_GG662007_1_435 | -
Extracellular cellulose degradation | 499 H2O + Cellulose-e0 => 500 D-Glucose | extracellular space | 3.2.1.21 | NZ_GG662006_1_90 or NZ_GG662007_1_435 | -

Genes: NZ_GG662006_1_90, NZ_GG662007_1_435

Subsystem: alpha-tomatine degradation